One subsystem of 1262777.0 (lanl/friendlyNets), a genome-scale metabolic model of Clostridium sp. CAG:167: 18 reactions and 16 genes.
The model file names no subsystems; reactions are grouped by the subsystem or pathway that their identifiers have in BiGG, VMH, KEGG or MetaCyc, so a group may be only a fragment of its pathway.

- Shikimate + ATP → 3-phosphoshikimate + ADP + H+ in the cytosol. ATP:shikimate 3-phosphotransferase (EC 2.7.1.71), encoded by CCZ90504.1.
- Phosphoenolpyruvate + 3-phosphoshikimate ⇌ Phosphate + 5-O--1-Carboxyvinyl-3-phosphoshikimate in the cytosol. Phosphoenolpyruvate:3-phosphoshikimate 5-O-(1-carboxyvinyl)-transferase (EC 2.5.1.19), encoded by CCZ90124.1.
- 5-O--1-Carboxyvinyl-3-phosphoshikimate → Phosphate + Chorismate in the cytosol. 5-O-(1-Carboxyvinyl)-3-phosphoshikimate phosphate-lyase (chorismate-forming) (EC 4.2.3.5), encoded by CCZ91587.1.
- Chorismate + L-Glutamine → Anthranilate + Pyruvate + L-Glutamate + H+ in the cytosol. Chorismate pyruvate-lyase (amino-accepting) (EC 4.1.3.27), encoded by CCZ90945.1 and CCZ90944.1.
- Anthranilate + PRPP → PPi + H+ + N-5-phosphoribosyl-anthranilate in the cytosol. N-(5-Phospho-D-ribosyl)anthranilate:pyrophosphate phosphoribosyl-transferase (EC 2.4.2.18), encoded by CCZ90943.1.
- N-5-phosphoribosyl-anthranilate ⇌ 1-(2-carboxyphenylamino)-1-deoxyribulose 5-phosphate in the cytosol. N-(5-Phospho-beta-D-ribosyl)anthranilate ketol-isomerase (EC 5.3.1.24), encoded by CCZ91328.1.
- H+ + 1-(2-carboxyphenylamino)-1-deoxyribulose 5-phosphate → H2O + CO2 + Indoleglycerol phosphate in the cytosol. 1-(2-Carboxyphenylamino)-1-deoxy-D-ribulose-5-phosphate carboxy-lyase(cyclizing) (EC 4.1.1.48), encoded by CCZ90942.1.
- Indoleglycerol phosphate ⇌ Glyceraldehyde3-phosphate + indol in the cytosol. (1S,2R)-1-C-(indol-3-yl)glycerol 3-phosphate D-glyceraldehyde-3-phosphate-lyase (EC 4.1.2.8, 4.2.1.20), encoded by CCZ90941.1 and CCZ90940.1.
- L-Serine + indol → L-Tryptophan + H2O in the cytosol. L-serine hydro-lyase (adding indole; L-tryptophan-forming) (EC 4.2.1.122, 4.2.1.20), encoded by CCZ90941.1 and CCZ90940.1.
- Chorismate → Prephenate in the cytosol. Chorismate pyruvatemutase (EC 5.4.99.5), encoded by CCZ90165.1 or CCZ90165.1.
- NAD + Prephenate → NADH + p-hydroxyphenylpyruvate + CO2 in the cytosol. Prephenate:NAD+ oxidoreductase(decarboxylating) (EC 1.3.1.12), encoded by CCZ90124.1 or CCZ90274.1.
- NADP + Prephenate → NADPH + CO2 + p-hydroxyphenylpyruvate in the cytosol. Prephenate:NADP+ oxidoreductase(decarboxylating) (EC 1.3.1.13), encoded by CCZ90274.1.
- H+ + Prephenate → Phenylpyruvate + H2O + CO2 in the cytosol. prephenate hydro-lyase (decarboxylating; phenylpyruvate-forming) (EC 4.2.1.51, 4.2.1.91), encoded by CCZ90165.1 or CCZ90165.1.
- NH3 + Chorismate → H2O + Pyruvate + H+ + Anthranilate in the cytosol. chorismate pyruvate-lyase (amino-accepting; anthranilate-forming) (EC 4.1.3.27), encoded by CCZ90945.1 and CCZ90944.1.
- NADP + Shikimate ⇌ 3-Dehydroshikimate + NADPH + H+ in the cytosol. Shikimate:NADP+ 3-oxidoreductase (EC 1.1.1.25, 1.1.1.282), encoded by CCZ91513.1.
- H2O + Phosphoenolpyruvate + D-Erythrose4-phosphate → Phosphate + DAHP in the cytosol. Phosphoenolpyruvate:D-erythrose-4-phosphate C-(1-carboxyvinyl)transferase (phosphate hydrolysing, 2-carboxy-2-oxoethyl-forming) (EC 2.5.1.54, 4.1.2.15), encoded by CCZ91649.1.
- DAHP → 5-Dehydroquinate + Phosphate in the cytosol. 2-Dehydro-3-deoxy-D-arabino-heptonate 7-phosphate phosphate-lyase (cyclyzing) (EC 4.2.3.4), encoded by CCZ90907.1.
- 5-Dehydroquinate → H2O + 3-Dehydroshikimate in the cytosol. 3-Dehydroquinate hydro-lyase (EC 4.2.1.10), encoded by CCZ90119.1.

Genes: CCZ90941.1, CCZ90940.1, CCZ90504.1, CCZ90124.1, CCZ90274.1, CCZ90907.1, CCZ90945.1, CCZ90944.1, CCZ90165.1, CCZ91513.1, CCZ91587.1, CCZ91328.1, CCZ90943.1, CCZ90119.1, CCZ91649.1, CCZ90942.1

Subsystem: Phenylalanine, tyrosine and tryptophan biosynthesis